phospholipid biosynthesis (CL(18:1(9Z)/15:0cyclo/14:0/15:0cyclo) 5) (PW001717)

Organism: Escherichia coli K-12 MG1655
Source: ECMDB

Reactions of these enzymes among the pathway's metabolites
1. Dihydroxyacetone phosphate + Hydrogen Ion + NADPH => NADP + Glycerol 3-phosphate; enzyme: Glycerol-3-phosphate dehydrogenase [NAD(P)+] (gpsA)
2. DG(19:1(9Z)/18:1(9Z)/0:0) + Hydrogen Ion + Cytidine triphosphate => Pyrophosphate + CDP-DG(19:1(9Z)/18:1(9Z)); enzyme: Phosphatidate cytidylyltransferase (cdsA)
3. CDP-DG(19:1(9Z)/18:1(9Z)) + Glycerol 3-phosphate => PGP(14:0/14:0) + Cytidine monophosphate + Hydrogen Ion; enzyme: CDP-diacylglycerol--glycerol-3-phosphate 3-phosphatidyltransferase (pgsA)
4. PGP(14:0/14:0) + Water => PG(16:1(9Z)/12:0(3-OH)) + Phosphate; enzyme: Phosphatidylglycerophosphatase A (pgpA), Phosphatidylglycerophosphatase B (pgpB)
5. 2 PGP(16:1(9Z)/12:0(3-OH)) + Water => 2 PG(16:1(9Z)/12:0(3-OH)) + Phosphate; enzyme: Phosphatidylglycerophosphatase A (pgpA), Phosphatidylglycerophosphatase B (pgpB)

Proteins
1-acyl-sn-glycerol-3-phosphate acyltransferase (plsC, b3018, P26647); Acyl carrier protein (acpP, b1094, P0A6A8); CDP-diacylglycerol--glycerol-3-phosphate 3-phosphatidyltransferase (pgsA, b1912, P0ABF8); Cardiolipin synthase (cls, b1249, P0A6H8); Glycerol-3-phosphate acyltransferase (plsB, b4041, P0A7A7); Glycerol-3-phosphate dehydrogenase [NAD(P)+] (gpsA, b3608, P0A6S7); Phosphatidate cytidylyltransferase (cdsA, b0175, P0ABG1); Phosphatidylglycerophosphatase A (pgpA, b0418, P18200); Phosphatidylglycerophosphatase B (pgpB, b1278, P0A924); Putative cardiolipin synthase ybhO (ybhO, b0789, P0AA84)

Metabolites
CDP-DG(19:1(9Z)/18:1(9Z)); CL(18:1(9Z)/15:0cyclo/14:0/15:0cyclo); Coenzyme A; Cytidine monophosphate; Cytidine triphosphate; DG(19:1(9Z)/18:1(9Z)/0:0); Dihydroxyacetone phosphate; Glycerol; Glycerol 3-phosphate; Hydrogen ion; LPA(18:1(9Z)/0:0); NADP; NADPH; Octadecenoyl-CoA (N-C18:1CoA); PG(16:1(9Z)/12:0(3-OH)); PGP(14:0/14:0); PGP(16:1(9Z)/12:0(3-OH)); Phosphate; Pyrophosphate; Stearoyl-CoA; Water